Cardiolipin Biosynthesis CL(14:1(9Z)/15:0/20:1(11Z)/20:4(5Z,8Z,11Z,14Z)) (SMP0097195, PW098218)

Organism: Drosophila melanogaster
Category: Metabolite Pathway / Metabolic

Description
Cardiolipin (CL) is an important component of the inner mitochondrial membrane where it constitutes about 20% of the total lipid composition. It is essential for the optimal function of numerous enzymes that are involved in mitochondrial energy metabolism (Wikipedia). Cardiolipin biosynthesis occurs mainly in the mitochondria, but there also exists an alternative synthesis route for CDP-diacylglycerol that takes place in the endoplasmic reticulum. This second route may supplement this pathway. All membrane-localized enzymes are coloured dark green in the image. First, dihydroxyacetone phosphate (or glycerone phosphate) from glycolysis is used by the cytosolic enzyme glycerol-3-phosphate dehydrogenase [NAD(+)] to synthesize sn-glycerol 3-phosphate. Second, the mitochondrial outer membrane enzyme glycerol-3-phosphate acyltransferase esterifies an acyl-group to the sn-1 position of sn-glycerol 3-phosphate to form 1-acyl-sn-glycerol 3-phosphate (lysophosphatidic acid or LPA). Third, the enzyme 1-acyl-sn-glycerol-3-phosphate acyltransferase converts LPA into phosphatidic acid (PA or 1,2-diacyl-sn-glycerol 3-phosphate) by esterifying an acyl-group to the sn-2 position of the glycerol backbone. PA is then transferred to the inner mitochondrial membrane to continue cardiolipin synthesis. Fourth, magnesium-dependent phosphatidate cytidylyltransferase catalyzes the conversion of PA into CDP-diacylglycerol. Fifth, CDP-diacylglycerol--glycerol-3-phosphate 3-phosphatidyltransferase synthesizes phosphatidylglycerophosphate (PGP). Sixth, phosphatidylglycerophosphatase and protein-tyrosine phosphatase dephosphorylates PGP to form phosphatidylglycerol (PG). Last, cardiolipin synthase catalyzes the synthesis of cardiolipin by transferring a phosphatidyl group from a second CDP-diacylglycerol to PG. It requires a divalent metal cation cofactor.

Proteins
Phosphatidate cytidylyltransferase (CdsA-RA, B6IDT4); BcDNA.GH07066 (mino, Q9Y137); 1-acyl-sn-glycerol-3-phosphate acyltransferase (Agpat1, Q9VYJ4); Glycerol-3-phosphate dehydrogenase [NAD(+)], cytoplasmic (Gpdh, Q9VML0); CDP-diacylglycerol--glycerol-3-phosphate 3-phosphatidyltransferase (PL D, Q9VE36); Phosphatidylglycerophosphatase and protein-tyrosine phosphatase 1 (PTPMT1, Q9VCI6); Probable cardiolipin synthase (CMP-forming) (CLS, Q9VBN4)

Metabolites
CDP-DG(14:1(9Z)/15:0); CDP-DG(20:1(11Z)/20:4(5Z,8Z,11Z,14Z)); CL(14:1(9Z)/15:0/20:1(11Z)/20:4(5Z,8Z,11Z,14Z)); Coenzyme A; Cytidine monophosphate; Cytidine triphosphate; Dihydroxyacetone phosphate; Glycerol 3-phosphate; Hydrogen Ion; LPA(14:1(9Z)/0:0); Myristoleoyl-CoA; NAD; NADH; PA(14:1(9Z)/15:0); PG(14:1(9Z)/15:0); PGP(14:1(9Z)/15:0); Pentadecanoyl-CoA; Phosphate; Pyrophosphate; Water

Reactions and transport
1. NADH + Dihydroxyacetone phosphate + Hydrogen Ion => NAD + Glycerol 3-phosphate; enzyme: Glycerol-3-phosphate dehydrogenase [NAD(+)], cytoplasmic (Gpdh)
2. Myristoleoyl-CoA + Glycerol 3-phosphate => Coenzyme A + LPA(14:1(9Z)/0:0); enzyme: BcDNA.GH07066 (mino)
3. Pentadecanoyl-CoA + LPA(14:1(9Z)/0:0) => Coenzyme A + PA(14:1(9Z)/15:0); enzyme: 1-acyl-sn-glycerol-3-phosphate acyltransferase (Agpat1)
4. Transport: PA(14:1(9Z)/15:0) [Mitochondrial Outer Membrane] => PA(14:1(9Z)/15:0) [Mitochondrial Inner Membrane]
5. Cytidine triphosphate + PA(14:1(9Z)/15:0) => CDP-DG(14:1(9Z)/15:0) + Pyrophosphate; enzyme: Phosphatidate cytidylyltransferase (CdsA-RA); EC 2.7.7.41
6. CDP-DG(14:1(9Z)/15:0) + Glycerol 3-phosphate => Cytidine monophosphate + PGP(14:1(9Z)/15:0); enzyme: CDP-diacylglycerol--glycerol-3-phosphate 3-phosphatidyltransferase (PL D); EC 2.7.8.5
7. Water + PGP(14:1(9Z)/15:0) => PG(14:1(9Z)/15:0) + Phosphate; enzyme: Phosphatidylglycerophosphatase and protein-tyrosine phosphatase 1 (PTPMT1)
8. PG(14:1(9Z)/15:0) + CDP-DG(20:1(11Z)/20:4(5Z,8Z,11Z,14Z)) => Cytidine monophosphate + CL(14:1(9Z)/15:0/20:1(11Z)/20:4(5Z,8Z,11Z,14Z)); enzyme: Probable cardiolipin synthase (CMP-forming) (CLS)

Linked pathways
Glycolysis via Dihydroxyacetone phosphate

References
PMID 21676256, PMID 22409430, PMID 21985965, PMID 10731132, PMID 12537568, PMID 12537572